threo-tetrahydrobiopterin biosynthesis in an organism or community that the file does not name
Subsystem of GCA_040096145.1 (dienerlab/2026_strain_course), a genome-scale metabolic model of an organism or community that the file does not name. It holds 6 reactions and 2 genes.

1. GTP 7,8-8,9-dihydrolase (rxn00299_c0), EC 3.5.4.16
   H2O + GTP -> 2 H+ + Formate + 7,8-Dihydroneopterin 3'-triphosphate  (cytosol)
   Genes: JBBMFH010000001_1_242

2. formamidopyrimidine nucleoside triphosphate amidohydrolase (rxn03419_c0), EC 3.5.4.16
   H2O + Formamidopyrimidine nucleoside triphosphate <-> H+ + Formate + 2,5-Diaminopyrimidine nucleoside triphosphate  (cytosol)
   Genes: JBBMFH010000001_1_242

3. 2,5-Diaminopyrimidine nucleoside triphosphate mutase (rxn03421_c0), EC 3.5.4.16
   2,5-Diaminopyrimidine nucleoside triphosphate <-> 2,5-Diamino-6-(5'-triphosphoryl-3',4'-trihydroxy-2'-oxopentyl)- amino-4-oxopyrimidine  (cytosol)
   Genes: JBBMFH010000001_1_242

4. 2-Amino-4-hydroxy-6-(erythro-1,2,3-trihydroxypropyl) dihydropteridine triphosphate hydrolase (rxn03174_c0), EC 3.5.4.16
   2,5-Diamino-6-(5'-triphosphoryl-3',4'-trihydroxy-2'-oxopentyl)- amino-4-oxopyrimidine -> H2O + 7,8-Dihydroneopterin 3'-triphosphate  (cytosol)
   Genes: JBBMFH010000001_1_242

5. 2-amino-4-hydroxy-6-(erythro-1,2,3-trihydroxypropyl) dihydropteridine triphosphate lyase (rxn02986_c0), EC 4.2.3.12
   7,8-Dihydroneopterin 3'-triphosphate <-> Triphosphate + 6-Pyruvoyltetrahydropterin  (cytosol)
   Genes: JBBMFH010000003_1_70

6. GTP 8,9-hydrolase (rxn00302_c0), EC 3.5.4.16
   H2O + GTP -> H+ + Formamidopyrimidine nucleoside triphosphate  (cytosol)
   Genes: JBBMFH010000001_1_242